488.146 (emmamglass/PATHGENN), a genome-scale metabolic model of Neisseria mucosa: subsystems with one or two reactions
The model file names no subsystems; reactions are grouped by the subsystem or pathway that their identifiers have in BiGG, VMH, KEGG or MetaCyc, so a group may be only a fragment of its pathway.
Gene identifiers with a prefix, such as rpne:NCTC8284_03738, appear to be sequence matches in KEGG and can belong to other species.

1. ATP:molybdopterin adenylyltransferase, EC 2.7.7.75
   Molybdopterin + ATP ⇌ 5'-O-{[({[(5aR,8R,9aR)-2-amino-4-oxo-6-sulfanyl-7-sulfido-3,5,5a,8,9a,10-hexahydro-4H-pyrano[3,2-g]pteridin-8-yl]methoxy}phosphinato)oxy]phosphinato}adenosine + PPi  (cytosol)
   Genes: rpne:NCTC8284_03738
2. Adenylyl-Molybdopterin:Molybdate Molybdate Transferase (Amp-Forming), EC 2.10.1.1
   Molybdate + H+ + 5'-O-{[({[(5aR,8R,9aR)-2-amino-4-oxo-6-sulfanyl-7-sulfido-3,5,5a,8,9a,10-hexahydro-4H-pyrano[3,2-g]pteridin-8-yl]methoxy}phosphinato)oxy]phosphinato}adenosine ⇌ Mo-molybdopterin + H2O + AMP  (cytosol)
   Genes: mtim:DIR46_19090 or iva:Isova_2221 or aai:AARI_04680
Subsystem: molybdenum cofactor biosynthesis

1. epsilon-Caprolactone lactonohydrolase, EC 3.1.1.-, 3.1.1.17
   2-Oxepanone + H2O → 6-Hydroxyhexanoate + H+  (cytosol)
   Genes: lmoi:VV02_16325 or lmoi:VV02_08280
2. N-cyclohexylformamide hydro-lyase, EC 4.2.1.103
   N-Cyclohexylformamide + H+ ⇌ Cyclohexyl isocyanide + H2O  (cytosol)
   Genes: dko:I596_3290
Subsystem: Caprolactam degradation

1. Acrylamidase, EC 3.5.1.4
   Acrylamide + H2O → Acrylate + NH3  (cytosol)
   Genes: vei:Veis_0353 or nfv:FAH67_07935 or lagg:B0E33_10030
2. NIT2 (NITRILASE 2), EC 3.5.5.1
   NH3 + PACT → Benzyl cyanide + 2 H2O + H+  (cytosol)
   Genes: pse:NH8B_1273
Subsystem: Styrene degradation

1. acetyl-CoA:demethylphosphinothricin N-acetyltransferase, EC 2.3.1.-, 2.3.1.183
   Demethylphosphinothricin + Acetyl-CoA ⇌ CoA + N-Adpt + H+  (cytosol)
   Genes: mmw:Mmwyl1_0488
Subsystem: Phosphonate and phosphinate metabolism

1. Atech2, EC 4.2.1.119, 4.2.1.17, 4.2.1.55
   3-Hydroxybutanoyl-CoA ⇌ H2O + Crotonyl-CoA  (cytosol)
   Genes: dex:HWD60_13890
Subsystem: unsaturated, even numbered fatty acid beta-oxidation

1. Glu-Trna(Gln):L-Glutamine Amido-Ligase(Adp-Forming), EC 6.3.5.7
   Glu-tRNA(Gln) + H2O + ATP + L-Glutamine ⇌ Gln-tRNA(Gln) + ADP + Phosphate + L-Glutamate + H+  (cytosol)
   Genes: nfv:FAH67_05470 or nfv:FAH67_05490 or nsf:FAH66_05580
2. Asp-tRNA(Asn):L-glutamine amido-ligase (ADP-forming), EC 6.3.5.6
   Asn-tRNA(Asn) + ADP + Phosphate + L-Glutamate + 2 H+ ⇌ Asp-tRNA(Asn) + H2O + ATP + L-Glutamine  (cytosol)
   Genes: nfv:FAH67_05470 or nfv:FAH67_05490 or nsf:FAH66_05580
Subsystem: Aminoacyl-tRNA biosynthesis

1. Carbonic acid hydro-lyase, EC 4.2.1.1
   H+ + H2CO3 ⇌ H2O + CO2  (cytosol)
   Genes: nfv:FAH67_10250 or nsr:NS506_03881 or nsf:FAH66_02045
Subsystem: cyanate degradation

1. Itaconate--CoA ligase (ADP-forming), EC 6.2.1.5
   Itaconate + ATP + CoA ⇌ Itaconyl-CoA + ADP + Phosphate  (cytosol)
   Genes: nms:NMBM01240355_0957 or nmm:NMBM01240149_1130
Subsystem: C5-Branched dibasic acid metabolism

1. R09265, EC 4.2.1.-
   7,9,12-Octaketide intermediate 2 ⇌ 7,9,12-Octaketide intermediate 3 + 2 H2O  (cytosol)
   Genes: cai:Caci_3550
Subsystem: Biosynthesis of type II polyketide backbone

1. Phosphoenolpyruvate:glycerone phosphotransferase, EC 2.7.1.121
   Phosphoenolpyruvate + Glycerone → Pyruvate + Glycerone-phosphate  (cytosol)
   Genes: cqf:GBG65_15510
Subsystem: glycerol degradation V

1. Transketolase, Putative, EC 2.2.1.1
   D-fructose-6-phosphate + Glyceraldehyde3-phosphate ⇌ D-Erythrose4-phosphate + D-Xylulose5-phosphate  (cytosol)
   Genes: nsf:FAH66_02595
2. Sedoheptulose 1,7-Bisphosphate D-Glyceraldehyde-3-Phosphate-Lyase, EC 4.1.2.-, 4.1.2.13
   Glycerone-phosphate + D-Erythrose4-phosphate ⇌ Sedoheptulose 1,7-bisphosphate  (cytosol)
   Genes: nsi:A6J88_02355
Subsystem: Carbon fixation in photosynthetic organisms

1. 5-fluoromuconolactone lactonohydrolase, EC 3.1.1.45
   5-Fluoromuconolactone + H2O ⇌ F- + 2 H+ + Maleylacetate  (cytosol)
   Genes: xba:C7S18_18470 or lgl:AO203_08880 or llu:AKJ09_01258
2. 4-fluoromuconolactone lactonohydrolase, EC 3.1.1.45
   4-Fluoromuconolactone + H2O ⇌ 2 H+ + F- + Maleylacetate  (cytosol)
   Genes: xba:C7S18_18470 or lgl:AO203_08880 or llu:AKJ09_01258
Subsystem: Fluorobenzoate degradation

1. Alcohol:Nad+ Oxidoreductase, EC 1.1.1.1
   (2-Naphthyl)methanol + NAD ⇌ 2-Naphthaldehyde + NADH + H+  (cytosol)
   Genes: nel:NELON_08170 or nfv:FAH67_06175 or std:SPPN_10495 or ret:RHE_PF00203 or nfv:FAH67_08100
2. 1-Hydroxymethylnaphthalene:Nad+ Oxidoreductase, EC 1.1.1.1
   1-Naphthalenemethanol + NAD ⇌ 1-Naphthaldehyde + NADH + H+  (cytosol)
   Genes: nel:NELON_08170 or nfv:FAH67_06175 or std:SPPN_10495 or ret:RHE_PF00203 or nfv:FAH67_08100
Subsystem: Naphthalene degradation

1. O3-Acetyl-L-serine acetate-lyase (adding hydrogen sulfide), EC 2.5.1.47
   O-Acetyl-L-serine + Selenide ⇌ Selenocysteine + Acetate  (cytosol)
   Genes: nfv:FAH67_00935 or pfla:Pflav_073950
Subsystem: superpathway of seleno-compound metabolism

1. D-Glucuronolactone:NAD+ oxidoreductase, EC 1.2.1.3
   Glucurone + 2 H2O + NAD ⇌ D-Glucarate + NADH + 3 H+  (cytosol)
   Genes: nsf:FAH66_01885
Subsystem: Ascorbate and aldarate metabolism

1. 4-Keto-Anhydrotetracycline:Fadh2 Oxidoreductase (7-Halogenating), EC 1.14.14.-
   2 4-Dedimethylamine-4-oxo-anhydro-7-Cl-tetracycline + 2 H2O ⇌ 2 4-Dedimethylamino-4-oxo-anhydrotetracycline + H2O2 + 2 Cl-  (cytosol)
   Genes: zpl:ZBT109_0564
Subsystem: Tetracycline biosynthesis

1. Isochorismate Pyruvate-Lyase (Salicylate-Forming), EC 4.2.99.21
   Isochorismate → SALC + Pyruvate  (cytosol)
   Genes: nsi:A6J88_02740
Subsystem: Biosynthesis of siderophore group nonribosomal peptides

1. rxn03943, EC 2.-.-.-
   N-Acetyl-N6,N6,O-tridemethylpuromycin-5'-phosphate + S-Adenosyl-L-methionine → N-Acetyl-N6,O-didemethylpuromycin-5'-phosphate + S-Adenosyl-homocysteine + H+  (cytosol)
   Genes: ag:CAA63163
2. rxn03944, EC 2.-.-.-
   S-Adenosyl-L-methionine + N-Acetyl-N6,O-didemethylpuromycin-5'-phosphate ⇌ N-Acetyl-O-demethylpuromycin-5'-phosphate + S-Adenosyl-homocysteine + H+  (cytosol)
   Genes: ag:CAA63163
Subsystem: Puromycin biosynthesis

1. 4-oxalocrotonate tautomerase, EC 5.3.2.-, 5.3.2.6
   2-Hydroxymuconate ⇌ 4-Oxalocrotonate  (cytosol)
   Genes: nfv:FAH67_05185
2. 4-Carboxymuconolactone carboxy-lyase, EC 4.1.1.44
   4-Carboxymuconolactone + H+ → 3-oxoadipate-enol-lactone + CO2  (cytosol)
   Genes: frt:F7308_0288
Subsystem: Benzoate degradation

1. 2-Hydroxy-5-Methyl-Cis,Cis-Muconate 2-Oxo-5-Methyl-Cis-Muconate Isomerase, EC 5.3.2.-
   2-Hydroxy-5-methyl-cis,cis-muconate ⇌ 2-Oxo-5-methyl-cis-muconate  (cytosol)
   Genes: nfv:FAH67_05185
Subsystem: Xylene degradation

1. Pyruvate Dehydrogenase, EC 1.2.1.-, 1.2.1.M10, 1.2.4.1
   NAD + CoA + Pyruvate ⇌ NADH + CO2 + Acetyl-CoA  (cytosol)
   Genes: nmm:NMBM01240149_1132 or nsf:FAH66_05530 or nsf:FAH66_04405 or nsi:A6J88_09450 or nsf:FAH66_04410
Subsystem: pyruvate fermentation to acetate and lactate I

1. 2-Oxoglutarate dehydrogenase complex, EC 1.2.1.M9, 1.2.4.2, 1.8.1.4
   NAD + CoA + 2-Oxoglutarate ⇌ NADH + CO2 + Succinyl-CoA  (cytosol)
   Genes: nmm:NMBM01240149_1132 or nsf:FAH66_05530 or nsf:FAH66_01230 or nmq:NMBM04240196_1206 or nsi:A6J88_09450
Subsystem: superpathway of cytosolic glycolysis (plants), pyruvate dehydrogenase and TCA cycle

1. rxn07573, EC 1.1.1.-
   3-Oxostearoyl-CoA + NADPH + H+ ⇌ 3-Hydroxystearoyl-CoA + NADP  (cytosol)
   Genes: nfv:FAH67_11360 or nfv:FAH67_03265
Subsystem: Biosynthesis of unsaturated fatty acids

1. Acyl-Coa Oxidase, EC 1.3.3.6
   Hexanoyl-CoA + O2 → H2O2 + (2E)-Hexenoyl-CoA  (cytosol)
   Genes: fnu:FN1424
Subsystem: fatty acid beta-oxidation II (peroxisome)

1. N-Acetyl-D-galactosaminyl-(N-acetylneuraminyl)-D-galactosyl-D- glucosylceramide N-acetylhexosaminohydrolase, EC 3.2.1.52
   GM2 + H2O ⇌ N-Acetyl-beta-D-galactosamine + GM3  (cytosol)
   Genes: gdj:Gdia_1396 or koa:H3L93_07785
Subsystem: Glycosphingolipid biosynthesis - ganglio series

1. Cmp-3-Deoxy-D-Manno-Oct-2-Ulosonate:(Kdo)2-Lipid Iva 3-Deoxy-D-Manno-Oct-2-Ulosonate Transferase [(2->8) Glycosidic Bond-Forming], EC 2.4.99.14
   CMP-KDO + kdo2-lipid iva ⇌ Kdo3-lipid IVA + CMP + H+  (cytosol)
   Genes: hor:Hore_18890 or nfv:FAH67_08885 or hhl:Halha_2401
Subsystem: Kdo transfer to lipid IVA III (Chlamydia)

1. glutarate-semialdehyde:NAD+ oxidoreductase, EC 1.2.1.20
   5-Oxopentanoate + H2O + NAD ⇌ Glutarate + NADH + 2 H+  (cytosol)
   Genes: nsf:FAH66_03675
Subsystem: Lysine degradation

1. FMNH2:NAD+ oxidoreductase, EC 1.5.1.-, 1.5.1.29, 1.5.1.39
   NAD + FMNH2 ⇌ NADH + FMN + H+  (cytosol)
   Genes: nsf:FAH66_10430 or lga:LGAS_1750
2. FMN reductase, EC 1.5.1.-, 1.5.1.29, 1.5.1.38
   NADPH + FMN + H+ ⇌ NADP + FMNH2  (cytosol)
   Genes: nsf:FAH66_06705
Subsystem: Butirosin and neomycin biosynthesis

1. octanoyl-[acp]:protein N6-octanoyltransferase, EC 2.3.1.181
   Apoprotein + Octanoyl-ACP ⇌ Protein N6-(octanoyl)lysine + H+ + ACP  (cytosol)
   Genes: nsf:FAH66_04505
Subsystem: Lipoic acid metabolism

1. S-Methyl-5'-Thioinosine:Phosphate S-Methyl-5-Thio-Alpha-D-Ribosyl-Transferase, EC 2.4.2.44
   methylthioribose-1-phosphate + HYXN → 5'-Deoxy-5'-methylthioinosine + Phosphate  (cytosol)
   Genes: nfv:FAH67_03980
Subsystem: S-methyl-5'-thioadenosine degradation III

1. D-Arabinose-5-Phosphate Aldose-Ketose-Isomerase, EC 5.3.1.13
   D-Ribulose5-phosphate ⇌ D-Arabinose5-phosphate  (cytosol)
   Genes: nsf:FAH66_07205
Subsystem: superpathway of (Kdo)2-lipid A biosynthesis

1. Udp-N-Acetyl-D-Glucosamine:Undecaprenyl-Phosphate N-Acetyl-D-Glucosamine Phosphotransferase, EC 2.7.8.33
   UDP-N-acetylglucosamine + Undecaprenylphosphate ⇌ Undecaprenyl diphospho N-acetyl-glucosamine + UMP  (cytosol)
   Genes: gur:Gura_3046
Subsystem: enterobacterial common antigen biosynthesis

1. 1D-myo-Inositol 1-phosphate phosphohydrolase, EC 3.1.3.25
   Inositol 1-phosphate + H2O → L-Inositol + Phosphate  (cytosol)
   Genes: nsf:FAH66_07575 or nfv:FAH67_02230
2. 1D-myo-Inositol 4-phosphate phosphohydrolase, EC 3.1.3.25
   Inositol 4-phosphate + H2O → Phosphate + L-Inositol  (cytosol)
   Genes: nsf:FAH66_07575 or nfv:FAH67_02230
Subsystem: Inositol phosphate metabolism

1. GDPmannose:dolichyl-phosphate O-beta-D-mannosyltransferase, EC 2.4.1.83
   Dolichyl phosphate + H+ + GDP-mannose ⇌ Dolichyl phosphate D-mannose + GDP  (cytosol)
   Genes: sald:FVA74_05850
Subsystem: N-Glycan biosynthesis

1. Sulfatide sulfohydrolase, EC 3.1.6.1, 3.1.6.8
   Sulfatide + H2O ⇌ Cerebroside + Sulfate + H+  (cytosol)
   Genes: vir:X953_15095
Subsystem: Sphingolipid metabolism

1. Estrone 3-sulfate sulfohydrolase, EC 3.1.6.1, 3.1.6.2
   Estrone 3-sulfate + H2O → Estrone + Sulfate + H+  (cytosol)
   Genes: vir:X953_15095
Subsystem: Steroid hormone biosynthesis

1. RXN-9458.ce
   2 Fe2+ [extracellular] → 2 Fe2+ [cytosol]
Subsystem: iron reduction and absorption

1. rxn45535_c, EC 2.4.2.59
   NAD + Glycine + H2S → 2-carboxylate-4-methyl-5-beta-(ethyl adenosine 5-diphosphate) thiazole + 3 H2O + H+ + Nicotinamide  (cytosol)
Subsystem: thiazole component of thiamine diphosphate biosynthesis IV

1. Stearate-[Acyl-Carrier-Protein] Ligase, EC 6.2.1.20
   ocdca + ATP + ACP → Octadecanoyl-ACP + PPi + AMP + 2 H+  (cytosol)
Subsystem: heptadecane biosynthesis

1. Rxnqt-4301.C
   H2O + 2-carboxylate-4-methyl-5-beta-(ethyl adenosine 5-diphosphate) thiazole → CO2 + AMP + H+ + 4-Methyl-5--2-phosphoethyl-thiazole  (cytosol)
Subsystem: thiazole biosynthesis III (eukaryotes)

1. L-Arginine,NADPH:oxygen oxidoreductase (nitric-oxide-forming), EC 1.14.13.39
   NADPH + O2 + L-Arginine → NADP + 3 H+ + Citrulline + NO  (cytosol)
Subsystem: nitric oxide biosynthesis II (mammals)

1. L-Citrulline N5-carbamoyldihydrolase, EC 3.5.1.20
   H2O + 2 H+ + Citrulline → CO2 + NH3 + Ornithine  (cytosol)
Subsystem: L-proline biosynthesis II (from arginine)